Cardiolipin Biosynthesis CL(12:0/16:1(9Z)/20:0/24:1(9Z)) (PW007494)

Organism: Saccharomyces cerevisiae S288C
Source: YMDB

Reactions of these enzymes among the pathway's metabolites
1. PA(12:0/16:1(9Z)) + Hydrogen Ion + Cytidine triphosphate => Pyrophosphate + CDP-DG(12:0/16:1(9Z)); enzyme: Phosphatidate cytidylyltransferase (CDS1), Phosphatidate cytidylyltransferase, mitochondrial (TAM41)
2. CDP-DG(12:0/16:1(9Z)) + Glycerol 3-phosphate => PGP(16:0/16:0) + Hydrogen Ion + Cytidine monophosphate; enzyme: CDP-diacylglycerol--glycerol-3-phosphate 3-phosphatidyltransferase (PGS1)
3. PGP(16:0/16:0) + water => phosphate + PG(16:0/16:0); enzyme: Phosphatidylglycerophosphatase GEP4, mitochondrial (GEP4)
4. PG(16:0/16:0) + CDP-DG(20:0/24:1(9Z)) => Cytidine monophosphate + Hydrogen Ion + CL(12:0/16:1(9Z)/20:0/24:1(9Z)); enzyme: Cardiolipin synthase (CRD1)
5. CL(12:0/16:1(9Z)/20:0/24:1(9Z)) => 1-MLCL(0:0/16:0/16:0/16:0); enzyme: Cld1p (N1P9W4)
6. 2-MLCL(16:0/16:0/16:0/0:0) => CL(12:0/16:1(9Z)/20:0/24:1(9Z)); enzyme: Taz1p (N1NWI7)

Proteins
Probable 1-acyl-sn-glycerol-3-phosphate acyltransferase (SLC1, YDL052C, P33333); Glycerol-3-phosphate O-acyltransferase 1 (GPT1, YBL011W, P32784); Glycerol-3-phosphate O-acyltransferase 2 (GPT2, YKR067W, P36148); Lysophospholipid acyltransferase (ALE1, YOR175C, Q08548); CDP-diacylglycerol--glycerol-3-phosphate 3-phosphatidyltransferase (PGS1, YCL004W, P25578); Phosphatidate cytidylyltransferase (CDS1, YBR029C, P38221); Cardiolipin synthase (CRD1, YDL142C, Q07560); Lipase 5 (TGL5, YOR081C, Q12043); Lipase 4 (TGL4, YKR089C, P36165); Phosphatidylglycerophosphatase GEP4, mitochondrial (GEP4, YHR100C, P38812); Taz1p (N1NWI7); Cld1p (N1P9W4); Mitochondrial distribution and morphology protein 35 (MDM35, YKL053C-A, O60200); Mitochondrial distribution and morphology protein 10 (MDM10, YAL010C, P18409); Maintenance of mitochondrial morphology protein 1 (MMM1, YLL006W, P41800); Mitochondrial distribution and morphology protein 34 (MDM34, YGL219C, P53083); Phosphatidate cytidylyltransferase, mitochondrial (TAM41, YGR046W, P53230); Protein UPS1, mitochondrial (UPS1, YLR193C, Q05776); Lysophosphatidic acid:oleoyl-CoA acyltransferase 1 (LOA1, YPR139C, Q06508); Mitochondrial distribution and morphology protein 12 (MDM12, YOL009C, Q92328)

Metabolites
Coenzyme A; Glycerol 3-phosphate; Pyrophosphate; LPA(16:0/0:0); Cytidine triphosphate; Palmityl-CoA; Dihydroxyacetone phosphate; Cytidine monophosphate; NADPH; NADP; hexadec-2-enoyl-CoA; palmitoyl-CoA; hydron; water; phosphate; PA(12:0/16:1(9Z)); PA(16:0/16:1(9Z)); CL(12:0/16:1(9Z)/20:0/24:1(9Z)); 1-MLCL(0:0/16:0/16:0/16:0); 2-MLCL(16:0/16:0/16:0/0:0); CDP-DG(12:0/16:1(9Z)); CDP-DG(20:0/24:1(9Z)); PGP(16:0/16:0); PG(16:0/16:0); Glycerone phosphate